One carbon pool by folate - Alteromonas sp. OM2203
KEGG pathway altz00670
Organism: Alteromonas sp. OM2203 (Prokaryotes > Bacteria > other Gammaproteobacteria > Alteromonas)
The steps and any description are KEGG's general ones. This genome's genes are matched to them by orthology.
Only part of this genome's gene assignments is listed here.
Class: Metabolism > Metabolism of cofactors and vitamins

Betaine biosynthesis, choline => betaine (module M00555, complete in this genome):
(1) Choline => Betaine aldehyde. Choline + Acceptor <=> Betaine aldehyde + Reduced acceptor (R01025, EC 1.1.99.1). Catalysed by choline dehydrogenase: betA (ACM0P2_14255).
(2) Betaine aldehyde => Betaine. Betaine aldehyde + NAD+ + H2O <=> Betaine + NADH + 2 H+ (R02565, EC 1.2.1.8). Catalysed by betaine-aldehyde dehydrogenase: betB (ACM0P2_14250). Alternatively: Betaine aldehyde + NADP+ + H2O <=> Betaine + NADPH + 2 H+ (R02566, EC 1.2.1.8). Catalysed by betaine-aldehyde dehydrogenase: betB.

C1-unit interconversion, prokaryotes (module M00140, partly present):
(1) Tetrahydrofolate <=> 5,10-Methylenetetrahydrofolate. 5,10-Methylenetetrahydrofolate + Glycine + H2O <=> Tetrahydrofolate + L-Serine (R00945, EC 2.1.2.1). Catalysed by glycine hydroxymethyltransferase: glyA (ACM0P2_13200).
(2) 5,10-Methylenetetrahydrofolate <=> 5,10-Methenyltetrahydrofolate. 5,10-Methylenetetrahydrofolate + NADP+ <=> 5,10-Methenyltetrahydrofolate + NADPH (R01220, EC 1.5.1.5). Catalysed by methylenetetrahydrofolate dehydrogenase (NADP+) / methenyltetrahydrofolate cyclohydrolase: folD (ACM0P2_13530).
(3) 5,10-Methenyltetrahydrofolate <=> 10-Formyltetrahydrofolate. 5,10-Methenyltetrahydrofolate + H2O <=> 10-Formyltetrahydrofolate + H+ (R01655, EC 3.5.4.9). Catalysed by methylenetetrahydrofolate dehydrogenase (NADP+) / methenyltetrahydrofolate cyclohydrolase: folD.
(4) 10-Formyltetrahydrofolate <=> Tetrahydrofolate. Reaction R00943.

Further reactions:
- L-Methionine => S-Adenosyl-L-methionine. Orthophosphate + Diphosphate + S-Adenosyl-L-methionine <=> ATP + L-Methionine + H2O (R00177, EC 2.5.1.6). Catalysed by S-adenosylmethionine synthetase: metK (ACM0P2_04095).
- 5-Methyltetrahydrofolate <=> Tetrahydrofolate. 5-Methyltetrahydrofolate + L-Homocysteine <=> Tetrahydrofolate + L-Methionine (R00946, EC 2.1.1.13). Catalysed by 5-methyltetrahydrofolate--homocysteine methyltransferase: metH (ACM0P2_05410).
- Tetrahydrofolate <=> 5,10-Methylenetetrahydrofolate. [Protein]-S8-aminomethyldihydrolipoyllysine + Tetrahydrofolate <=> Dihydrolipoylprotein + 5,10-Methylenetetrahydrofolate + Ammonia (R04125, EC 2.1.2.10). Catalysed by glycine cleavage system T protein (aminomethyltransferase): gcvT (ACM0P2_14585).
- Dihydrofolate <=> Tetrahydrofolate. Tetrahydrofolate + NAD+ <=> Dihydrofolate + NADH + H+ (R00936, EC 1.5.1.3). Catalysed by dihydrofolate reductase: folA (ACM0P2_02620); dihydromonapterin reductase / dihydrofolate reductase: folM (ACM0P2_18180).
- Dihydrofolate <=> Tetrahydrofolate. Tetrahydrofolate + NADP+ <=> Dihydrofolate + NADPH + H+ (R00939, EC 1.5.1.3). Catalysed by dihydrofolate reductase: folA; dihydromonapterin reductase / dihydrofolate reductase: folM.
- 5,10-Methylenetetrahydrofolate => 5-Methyltetrahydrofolate. 5-Methyltetrahydrofolate + NAD+ <=> 5,10-Methylenetetrahydrofolate + NADH + H+ (R07168, EC 1.5.1.54). Catalysed by methylenetetrahydrofolate reductase (NADH): metF (ACM0P2_17810).
- 5,10-Methenyltetrahydrofolate => Folinic acid. Folinic acid <=> 5,10-Methenyltetrahydrofolate + H2O (R02300, EC 2.1.2.10). Catalysed by glycine cleavage system T protein (aminomethyltransferase): gcvT.
- 5,10-Methenyltetrahydrofolate => Tetrahydrofolate. 5'-Phosphoribosylglycinamide + 5,10-Methenyltetrahydrofolate + H2O <=> 5'-Phosphoribosyl-N-formylglycinamide + Tetrahydrofolate (R04326, EC 2.1.2.2). Catalysed by phosphoribosylglycinamide formyltransferase 1: purN (ACM0P2_11055).
- 10-Formyltetrahydrofolate => Tetrahydrofolate. 10-Formyltetrahydrofolate + H2O <=> Formate + Tetrahydrofolate (R00944, EC 3.5.1.10). Catalysed by formyltetrahydrofolate deformylase: purU (ACM0P2_01735).
- 10-Formyltetrahydrofolate <=> Tetrahydrofolate. 10-Formyltetrahydrofolate + 5'-Phosphoribosylglycinamide <=> Tetrahydrofolate + 5'-Phosphoribosyl-N-formylglycinamide (R04325, EC 2.1.2.2). Catalysed by phosphoribosylglycinamide formyltransferase 1: purN.
- 10-Formyltetrahydrofolate <=> Tetrahydrofolate. 10-Formyltetrahydrofolate + 1-(5'-Phosphoribosyl)-5-amino-4-imidazolecarboxamide <=> Tetrahydrofolate + 1-(5'-Phosphoribosyl)-5-formamido-4-imidazolecarboxamide (R04560, EC 2.1.2.3). Catalysed by phosphoribosylaminoimidazolecarboxamide formyltransferase / IMP cyclohydrolase: purH (ACM0P2_19190).
- Folate => Tetrahydrofolate. Tetrahydrofolate + 2 NAD+ <=> Folate + 2 NADH + 2 H+ (R00937, EC 1.5.1.3). Catalysed by dihydrofolate reductase: folA.
- Folate => Tetrahydrofolate. Tetrahydrofolate + 2 NADP+ <=> Folate + 2 NADPH + 2 H+ (R00940, EC 1.5.1.3). Catalysed by dihydrofolate reductase: folA.
- Folate <=> Dihydrofolate. Dihydrofolate + NAD+ <=> Folate + NADH + H+ (R02235, EC 1.5.1.3). Catalysed by dihydrofolate reductase: folA.
- Folate <=> Dihydrofolate. Dihydrofolate + NADP+ <=> Folate + NADPH + H+ (R02236, EC 1.5.1.3). Catalysed by dihydrofolate reductase: folA.

Other genes on the map:
- lpdA (ACM0P2_14720): dihydrolipoyl dehydrogenase [K00382; EC 1.8.1.4]
- gcvH (ACM0P2_14580): glycine cleavage system H protein [K02437]

Modules complete in this genome:
- Betaine biosynthesis, choline => betaine (M00555)
